Pathway: Metabolic pathways - Eumetopias jubatus (Steller sea lion) (part 3 of 15)
KEGG pathway eju01100
Organism: Eumetopias jubatus (Steller sea lion) (Eukaryotes > Animals > Mammals > Carnivora)
Projected from a reference pathway through KEGG orthologs, so not all of it need apply to this organism.

## Leucine degradation, leucine => acetoacetate + acetyl-CoA (module M00036, complete in this genome)
6) 3-Methylcrotonyl-CoA <=> 3-Methylglutaconyl-CoA. ATP + 3-Methylcrotonyl-CoA + HCO3- <=> ADP + Orthophosphate + 3-Methylglutaconyl-CoA (R04138, EC 6.4.1.4). Catalysed by 3-methylcrotonyl-CoA carboxylase alpha subunit: MCCC1 (114207060); 3-methylcrotonyl-CoA carboxylase beta subunit: MCCC2 (114198265).
7) 3-Methylglutaconyl-CoA <=> (S)-3-Hydroxy-3-methylglutaryl-CoA. (S)-3-Hydroxy-3-methylglutaryl-CoA <=> 3-Methylglutaconyl-CoA + H2O (R02085, EC 4.2.1.18). Catalysed by methylglutaconyl-CoA hydratase: AUH (114219767).
8) (S)-3-Hydroxy-3-methylglutaryl-CoA <=> Acetoacetate. (S)-3-Hydroxy-3-methylglutaryl-CoA <=> Acetyl-CoA + Acetoacetate (R01360, EC 4.1.3.4). Catalysed by hydroxymethylglutaryl-CoA lyase: HMGCLL1 (114204645), HMGCL (114217134).

## GPI-anchor biosynthesis, core oligosaccharide (module M00065, complete in this genome)
1) 1-Phosphatidyl-D-myo-inositol <=> (GlcNAc)1 (Ino-P)1. UDP-N-acetyl-D-glucosamine + 1-Phosphatidyl-D-myo-inositol <=> UDP + G00143 (R05916, EC 2.4.1.198). Catalysed by phosphatidylinositol N-acetylglucosaminyltransferase subunit A: PIGA (114218080); phosphatidylinositol N-acetylglucosaminyltransferase subunit H: PIGH (114222383); phosphatidylinositol N-acetylglucosaminyltransferase subunit C: PIGC (114223996); phosphatidylinositol N-acetylglucosaminyltransferase subunit Q: PIGQ (114215741); phosphatidylinositol N-acetylglucosaminyltransferase subunit P: 114217651; dolichol phosphate-mannose biosynthesis regulatory protein: DPM2 (114212693); phosphatidylinositol N-acetylglucosaminyltransferase subunit Y: 114205930, 114212241.
2) (GlcNAc)1 (Ino-P)1 <=> (GlcN)1 (Ino-P)1. G00143 + H2O <=> G00144 + Acetate (R05917, EC 3.5.1.89). Catalysed by N-acetylglucosaminylphosphatidylinositol deacetylase: PIGL (114198221).
3) (GlcN)1 (Ino-P)1 <=> (GlcN)1 (Ino(acyl)-P)1. G00144 + Palmitoyl-CoA <=> G00145 + CoA (R05918, EC 2.3.-.-). Catalysed by glucosaminylphosphatidylinositol acyltransferase: PIGW (114213912).
4) (GlcN)1 (Ino(acyl)-P)1 <=> (GlcN)1 (Ino(acyl)-P)1 (Man)1. Dolichyl phosphate D-mannose + G00145 <=> Dolichyl phosphate + G00146 (R05919, EC 2.4.1.-). Catalysed by GPI mannosyltransferase 1 subunit M: PIGM (114199188); GPI mannosyltransferase 1 subunit X: PIGX (114207076).
5) (GlcN)1 (Ino(acyl)-P)1 (Man)1 <=> (GlcN)1 (Ino(acyl)-P)1 (Man)2. G00146 + Dolichyl phosphate D-mannose <=> G13128 + Dolichyl phosphate (R12350, EC 2.4.1.-). Catalysed by GPI mannosyltransferase 2: PIGV (114217096).
6) (GlcN)1 (Ino(acyl)-P)1 (Man)2 <=> (GlcN)1 (Ino(acyl)-P)1 (Man)2 (EtN)1 (P)1. G13128 + Phosphatidylethanolamine <=> G00148 + 1,2-Diacyl-sn-glycerol (R12351, EC 2.7.-.-). Catalysed by GPI ethanolamine phosphate transferase 1: PIGN (114208890).
7) (GlcN)1 (Ino(acyl)-P)1 (Man)2 (EtN)1 (P)1 <=> (GlcN)1 (Ino(acyl)-P)1 (Man)3 (EtN)1 (P)1. Dolichyl phosphate D-mannose + G00148 <=> Dolichyl phosphate + G00149 (R05922, EC 2.4.1.-). Catalysed by GPI mannosyltransferase 3: PIGB (114206258).
8) (GlcN)1 (Ino(acyl)-P)1 (Man)3 (EtN)1 (P)1 <=> (GlcN)1 (Ino(acyl)-P)1 (Man)3 (EtN)2 (P)2. Phosphatidylethanolamine + G00149 <=> 1,2-Diacyl-sn-glycerol + G13044 (R08107, EC 2.7.-.-). Catalysed by GPI ethanolamine phosphate transferase 2/3 subunit F: PIGF (114209758); GPI ethanolamine phosphate transferase 3 subunit O: PIGO (114218199).
9) (GlcN)1 (Ino(acyl)-P)1 (Man)3 (EtN)2 (P)2 <=> (GlcN)1 (Ino(acyl)-P)1 (Man)3 (EtN)3 (P)3. Phosphatidylethanolamine + G13044 <=> 1,2-Diacyl-sn-glycerol + G13152 (R12702, EC 2.7.-.-). Catalysed by GPI ethanolamine phosphate transferase 2/3 subunit F: PIGF; ethanolamine phosphate transferase 2 subunit G: PIGG (114203157).

## Gluconeogenesis, oxaloacetate => fructose-6P (module M00003, complete in this genome)
1) Oxaloacetate <=> Phosphoenolpyruvate. GTP + Oxaloacetate <=> GDP + Phosphoenolpyruvate + CO2 (R00431, EC 4.1.1.32). Catalysed by phosphoenolpyruvate carboxykinase (GTP): PCK1 (114197938), PCK2 (114217895). Alternatively: ITP + Oxaloacetate <=> IDP + Phosphoenolpyruvate + CO2 (R00726, EC 4.1.1.32). Catalysed by phosphoenolpyruvate carboxykinase (GTP): PCK1, PCK2.
2) Phosphoenolpyruvate <=> 2-Phospho-D-glycerate. Reaction R00658 (ENO1, ENO2, ENO3, ENO4), as in step 9 of module M00001.
3) 2-Phospho-D-glycerate <=> 3-Phospho-D-glycerate. Reaction R01518 (PGAM2, PGAM1, BPGM), as in step 8 of module M00001.
4) 3-Phospho-D-glycerate <=> 3-Phospho-D-glyceroyl phosphate. Reaction R01512 (114199782, PGK2, PGK1), as in step 7 of module M00001.
5) 3-Phospho-D-glyceroyl phosphate <=> D-Glyceraldehyde 3-phosphate. Reaction R01061 (114196973, 114200504, 114201599, 114207154, 114207551, 114207606, 114208223, 114208903, 114211756, 114212781, 114213256, 114215339, 114215341, 114215860, 114215879, 114218440, 114222327, GAPDH, 114223666, 114223682, 114223835, 114224679, GAPDHS), as in step 6 of module M00001.
6) D-Glyceraldehyde 3-phosphate <=> Glycerone phosphate. Reaction R01015 (TPI1), as in step 5 of module M00001.
7) Glycerone phosphate + D-Glyceraldehyde 3-phosphate <=> D-Fructose 1,6-bisphosphate. Reaction R01068 (ALDOB, ALDOC, ALDOA), as in step 4 of module M00001.
8) D-Fructose 1,6-bisphosphate <=> D-Fructose 6-phosphate. D-Fructose 1,6-bisphosphate + H2O <=> D-Fructose 6-phosphate + Orthophosphate (R00762, EC 3.1.3.11). Catalysed by fructose-1,6-bisphosphatase I: FBP1 (114223354), FBP2 (114223384).

## Glucuronate pathway (uronate pathway) (module M00014, complete in this genome)
1) UDP-glucose <=> UDP-glucuronate. UDP-glucose + H2O + 2 NAD+ <=> UDP-glucuronate + 2 NADH + 2 H+ (R00286, EC 1.1.1.22). Catalysed by UDPglucose 6-dehydrogenase: UGDH (114197818).
2) UDP-glucuronate <=> beta-D-Glucuronoside. UDP-glucuronate + ROH <=> UDP + beta-D-Glucuronoside (R01383, EC 2.4.1.17). Catalysed by glucuronosyltransferase: UGT2B4 (114206747), 114206768, 114210724, 114210832.
3) beta-D-Glucuronoside <=> D-Glucuronate. H2O + beta-D-Glucuronoside <=> D-Glucuronate + Alcohol (R01478, EC 3.2.1.31). Catalysed by beta-glucuronidase: GUSB (114214374); klotho: KL (114212526).
4) D-Glucuronate <=> L-Gulonate. L-Gulonate + NADP+ <=> D-Glucuronate + NADPH + H+ (R01481, EC 1.1.1.2). Catalysed by alcohol dehydrogenase (NADP+): AKR1A1 (114224285).
5) L-Gulonate <=> 3-Dehydro-L-gulonate. L-Gulonate + NAD+ <=> 3-Dehydro-L-gulonate + NADH + H+ (R02640, EC 1.1.1.45). Catalysed by L-gulonate 3-dehydrogenase: CRYL1 (114212937).
6) 3-Dehydro-L-gulonate <=> L-Xylulose. 3-Dehydro-L-gulonate <=> L-Xylulose + CO2 (R01905, EC 4.1.1.34). Catalysed by dehydro-L-gulonate decarboxylase: BKGD (114221529).
7) L-Xylulose <=> Xylitol. Xylitol + NADP+ <=> L-Xylulose + NADPH + H+ (R01904, EC 1.1.1.10). Catalysed by L-xylulose reductase: 114216222.
8) Xylitol <=> D-Xylulose. Xylitol + NAD+ <=> D-Xylulose + NADH + H+ (R01896, EC 1.1.1.14). Catalysed by L-iditol 2-dehydrogenase: SORD (114226554).
9) D-Xylulose <=> D-Xylulose 5-phosphate. ATP + D-Xylulose <=> ADP + D-Xylulose 5-phosphate (R01639, EC 2.7.1.17). Catalysed by xylulokinase: XYLB (114212288).

## N-glycan biosynthesis, complex type (module M00075, complete in this genome)
1) (GlcNAc)3 (Man)5 (Asn)1 <=> (GlcNAc)3 (Man)3 (Asn)1. G00013 + 2 H2O <=> G00014 + 2 alpha-D-Mannose (R05984, EC 3.2.1.114). Catalysed by alpha-mannosidase II: MAN2A1 (114208623), MAN2A2 (114223292).
2) (GlcNAc)3 (Man)3 (Asn)1 <=> (GlcNAc)4 (Man)3 (Asn)1. UDP-N-acetyl-D-glucosamine + G00014 <=> UDP + G00015 (R05985, EC 2.4.1.143). Catalysed by alpha-1,6-mannosyl-glycoprotein beta-1,2-N-acetylglucosaminyltransferase: MGAT2 (114211292).
3) (GlcNAc)4 (Man)3 (Asn)1 <=> (GlcNAc)5 (Man)3 (Asn)1. UDP-N-acetyl-D-glucosamine + G00015 <=> UDP + G00019 (R05986, EC 2.4.1.144). Catalysed by beta-1,4-mannosyl-glycoprotein beta-1,4-N-acetylglucosaminyltransferase: MGAT3 (114218504).
4) From the product of step 2: (GlcNAc)4 (Man)3 (Asn)1 <=> (GlcNAc)5 (Man)3 (Asn)1. UDP-N-acetyl-D-glucosamine + G00015 <=> UDP + G00020 (R05987, EC 2.4.1.145). Catalysed by alpha-1,3-mannosylglycoprotein beta-1,4-N-acetylglucosaminyltransferase A/B: MGAT4B (114201194), MGAT4D (114208175), MGAT4A (114209662).
5) (GlcNAc)5 (Man)3 (Asn)1 <=> (GlcNAc)6 (Man)3 (Asn)1. UDP-N-acetyl-D-glucosamine + G00020 <=> UDP + G00021 (R05991, EC 2.4.1.155). Catalysed by alpha-1,3(6)-mannosylglycoprotein beta-1,6-N-acetyl-glucosaminyltransferase: MGAT5 (114207232); mannosyl alpha-1,6-glycoprotein beta-1,6-N-acetyl-glucosaminyltransferase, isozyme B: MGAT5B (114216210).
6) (GlcNAc)6 (Man)3 (Asn)1 <=> (GlcNAc)7 (Man)3 (Asn)1. UDP-N-acetyl-D-glucosamine + G00021 <=> UDP + G00022 (R05992, EC 2.4.1.201). Catalysed by alpha-1,3-mannosylglycoprotein beta-1,4-N-acetylglucosaminyltransferase C: MGAT4C (114211065).
7) From the product of step 2: (GlcNAc)4 (Man)3 (Asn)1 <=> Core fucose. GDP-L-fucose + G00015 <=> GDP + Core fucose (R05988, EC 2.4.1.68). Catalysed by glycoprotein 6-alpha-L-fucosyltransferase: FUT8 (114219812).
8) Core fucose <=> (Gal)2 (GlcNAc)4 (LFuc)1 (Man)3 (Asn)1. 2 UDP-D-galactose + Core fucose <=> 2 UDP + G00017 (R05989, EC 2.4.1.38). Catalysed by beta-1,4-galactosyltransferase 1: B4GALT1 (114218153); beta-1,4-galactosyltransferase 2: B4GALT2 (114224318); beta-1,4-galactosyltransferase 3: B4GALT3 (114199189), 114199572.
9) (Gal)2 (GlcNAc)4 (LFuc)1 (Man)3 (Asn)1 <=> DS 3. 2 CMP-N-acetylneuraminate + G00017 <=> 2 CMP + DS 3 (R05990, EC 2.4.3.1). Catalysed by beta-galactoside alpha-2,6-sialyltransferase (sialyltransferase 1): ST6GAL1 (114206991).

## Adenine ribonucleotide degradation, AMP => Urate (module M00958, complete in this genome)
1) AMP <=> IMP. AMP + H2O <=> IMP + Ammonia (R00181, EC 3.5.4.6). Catalysed by AMP deaminase: AMPD2 (114207926), AMPD1 (114208003), AMPD3 (114219347).
2) IMP <=> Inosine. IMP + H2O <=> Inosine + Orthophosphate (R01126, EC 3.1.3.5). Catalysed by 5'-nucleotidase: NT5M (114198164), NT5C2 (114205216), NT5C1B (114205955), NT5C (114216057), NT5DC4 (114223442), NT5C1A (114224301); 5'-nucleotidase: NT5E (114213027).
3) From the substrate of step 1: AMP <=> Adenosine. AMP + H2O <=> Adenosine + Orthophosphate (R00183, EC 3.1.3.5). Catalysed by 5'-nucleotidase: NT5M, NT5C2, NT5C1B, NT5C, NT5DC4, NT5C1A; 5'-nucleotidase: NT5E.
4) Adenosine <=> Inosine. Adenosine + H2O <=> Inosine + Ammonia (R01560, EC 3.5.4.4). Catalysed by adenosine deaminase: ADA (114223222); purine-nucleoside/S-methyl-5'-thioadenosine phosphorylase / adenosine deaminase: LACC1; adenosine deaminase CECR1: ADA2 (114222537).
5) Inosine <=> Hypoxanthine. Inosine + Orthophosphate <=> Hypoxanthine + alpha-D-Ribose 1-phosphate (R01863, EC 2.4.2.1). Catalysed by purine-nucleoside phosphorylase: 114209701, PNP (114221354); purine-nucleoside/S-methyl-5'-thioadenosine phosphorylase / adenosine deaminase: LACC1.
6) Hypoxanthine <=> Xanthine. Hypoxanthine + NAD+ + H2O <=> Xanthine + NADH + H+ (R01768, EC 1.17.1.4). Catalysed by xanthine dehydrogenase/oxidase: XDH (114219619). Alternatively: Hypoxanthine + Oxygen + H2O <=> Xanthine + Hydrogen peroxide (R01769, EC 1.17.3.2). Catalysed by xanthine dehydrogenase/oxidase: XDH.
7) Xanthine <=> Urate. Xanthine + NAD+ + H2O <=> Urate + NADH + H+ (R02103, EC 1.17.1.4). Catalysed by xanthine dehydrogenase/oxidase: XDH. Alternatively: Xanthine + H2O + Oxygen <=> Urate + Hydrogen peroxide (R02107, EC 1.17.3.2). Catalysed by xanthine dehydrogenase/oxidase: XDH.

## Deoxyribonucleotide biosynthesis, ADP/GDP/CDP/UDP => dATP/dGTP/dCTP/dUTP (module M00053, complete in this genome)
1) ADP <=> dADP. dADP + Thioredoxin disulfide + H2O <=> Thioredoxin + ADP (R02017, EC 1.17.4.1). Catalysed by ribonucleoside-diphosphate reductase subunit M1: RRM1 (114218713); ribonucleoside-diphosphate reductase subunit M2: RRM2 (114205923), RRM2B (114214816).
2) dADP <=> dATP. ATP + dADP <=> ADP + dATP (R01137, EC 2.7.4.6). Catalysed by nucleoside-diphosphate kinase: 114199465, NME1 (114199466), NME3 (114215488), NME4 (114215740), NME7 (114223983), NME6 (114225015); adenylate/nucleoside-diphosphate kinase: AK9 (114209933).
3) New starting compound: GDP <=> dGDP. dGDP + Thioredoxin disulfide + H2O <=> GDP + Thioredoxin (R02019, EC 1.17.4.1). Catalysed by ribonucleoside-diphosphate reductase subunit M1: RRM1; ribonucleoside-diphosphate reductase subunit M2: RRM2, RRM2B.
4) dGDP <=> dGTP. ATP + dGDP <=> ADP + dGTP (R01857, EC 2.7.4.6). Catalysed by nucleoside-diphosphate kinase: 114199465, NME1, NME3, NME4, NME7, NME6; adenylate/nucleoside-diphosphate kinase: AK9.
5) New starting compound: CDP <=> dCDP. dCDP + Thioredoxin disulfide + H2O <=> Thioredoxin + CDP (R02024, EC 1.17.4.1). Catalysed by ribonucleoside-diphosphate reductase subunit M1: RRM1; ribonucleoside-diphosphate reductase subunit M2: RRM2, RRM2B.
6) dCDP <=> dCTP. ATP + dCDP <=> ADP + dCTP (R02326, EC 2.7.4.6). Catalysed by nucleoside-diphosphate kinase: 114199465, NME1, NME3, NME4, NME7, NME6; adenylate/nucleoside-diphosphate kinase: AK9.
7) New starting compound: UDP <=> dUDP. dUDP + Thioredoxin disulfide + H2O <=> Thioredoxin + UDP (R02018, EC 1.17.4.1). Catalysed by ribonucleoside-diphosphate reductase subunit M1: RRM1; ribonucleoside-diphosphate reductase subunit M2: RRM2, RRM2B.
8) dUDP <=> dUTP. ATP + dUDP <=> ADP + dUTP (R02331, EC 2.7.4.6). Catalysed by nucleoside-diphosphate kinase: 114199465, NME1, NME3, NME4, NME7, NME6; adenylate/nucleoside-diphosphate kinase: AK9.

## Heparan sulfate degradation (module M00078, complete in this genome)
1) Heparan sulfate <=> (GlcA)2 (GlcN)1 (GlcNAc)1 (LIdoA)1 (S)4. Heparan sulfate + H2O <=> Heparan sulfate + G13034 (R07811, EC 3.2.1.166, 3.2.1.-). Catalysed by heparanase: HPSE (114224914); heparanase 2: HPSE2 (114205353).
2) (GlcA)2 (GlcN)1 (GlcNAc)1 (LIdoA)1 (S)4 <=> (GlcA)2 (GlcN)1 (GlcNAc)1 (LIdoA)1 (S)3. G13034 + H2O <=> G13035 + Sulfate (R07812, EC 3.1.6.13). Catalysed by iduronate 2-sulfatase: IDS (114199013), 114202770.
3) (GlcA)2 (GlcN)1 (GlcNAc)1 (LIdoA)1 (S)3 <=> (GlcA)2 (GlcN)1 (GlcNAc)1 (S)3. G13035 + H2O <=> G13036 + L-Iduronic acid (R07813, EC 3.2.1.76). Catalysed by L-iduronidase: IDUA (114197782).
4) (GlcA)2 (GlcN)1 (GlcNAc)1 (S)3 <=> (GlcA)2 (GlcN)1 (GlcNAc)1 (S)2. G13036 + H2O <=> G13037 + Sulfate (R07814, EC 3.10.1.1). Catalysed by N-sulfoglucosamine sulfohydrolase: SGSH (114216239).
5) (GlcA)2 (GlcN)1 (GlcNAc)1 (S)2 <=> (GlcA)2 (GlcNAc)2 (S)2. Acetyl-CoA + G13037 <=> CoA + G13038 (R07815, EC 2.3.1.78). Catalysed by heparan-alpha-glucosaminide N-acetyltransferase: HGSNAT (114224811).
6) (GlcA)2 (GlcNAc)2 (S)2 <=> (GlcA)2 (GlcNAc)1 (S)2. G13038 + H2O <=> G13039 + N-Acetyl-D-glucosamine (R07816, EC 3.2.1.50). Catalysed by alpha-N-acetylglucosaminidase: NAGLU (114201350).
7) (GlcA)2 (GlcNAc)1 (S)2 <=> (GlcA)2 (GlcNAc)1 (S)1. Reaction R07817. No gene is listed for this step.
8) (GlcA)2 (GlcNAc)1 (S)1 <=> (GlcA)1 (GlcNAc)1 (S)1. G13040 + H2O <=> G09660 + D-Glucuronate (R07818, EC 3.2.1.31). Catalysed by beta-glucuronidase: GUSB.
9) (GlcA)1 (GlcNAc)1 (S)1 <=> (GlcA)1 (GlcNAc)1. G09660 + H2O <=> G02632 + Sulfate (R07819, EC 3.1.6.14). Catalysed by N-acetylglucosamine-6-sulfatase: GNS (114214906).

## beta-Oxidation, peroxisome, VLCFA (module M00861, complete in this genome)
1) (6Z,9Z,12Z,15Z,18Z,21Z)-Tetracosahexaenoyl-CoA => (2E,6Z,9Z,12Z,15Z,18Z,21Z)-Tetracosaheptaenoyl-CoA. (6Z,9Z,12Z,15Z,18Z,21Z)-Tetracosahexaenoyl-CoA + Oxygen <=> (2E,6Z,9Z,12Z,15Z,18Z,21Z)-Tetracosaheptaenoyl-CoA + Hydrogen peroxide (R07934, EC 1.3.3.6). Catalysed by acyl-CoA oxidase: ACOX3, ACOX1.
2) (2E,6Z,9Z,12Z,15Z,18Z,21Z)-Tetracosaheptaenoyl-CoA => (3R,6Z,9Z,12Z,15Z,18Z,21Z)-3-Hydroxytetracosahexaenoyl-CoA. (3R,6Z,9Z,12Z,15Z,18Z,21Z)-3-Hydroxytetracosahexaenoyl-CoA <=> (2E,6Z,9Z,12Z,15Z,18Z,21Z)-Tetracosaheptaenoyl-CoA + H2O (R07935, EC 4.2.1.119). Catalysed by (3R)-3-hydroxyacyl-CoA dehydrogenase / 3a,7a,12a-trihydroxy-5b-cholest-24-enoyl-CoA hydratase / enoyl-CoA hydratase 2: HSD17B4 (114209435).
3) (3R,6Z,9Z,12Z,15Z,18Z,21Z)-3-Hydroxytetracosahexaenoyl-CoA => (6Z,9Z,12Z,15Z,18Z,21Z)-3-Oxotetracosahexaenoyl-CoA. (3R,6Z,9Z,12Z,15Z,18Z,21Z)-3-Hydroxytetracosahexaenoyl-CoA + NAD+ <=> (6Z,9Z,12Z,15Z,18Z,21Z)-3-Oxotetracosahexaenoyl-CoA + NADH + H+ (R07936, EC 1.1.1.-). Catalysed by (3R)-3-hydroxyacyl-CoA dehydrogenase / 3a,7a,12a-trihydroxy-5b-cholest-24-enoyl-CoA hydratase / enoyl-CoA hydratase 2: HSD17B4.
4) (6Z,9Z,12Z,15Z,18Z,21Z)-3-Oxotetracosahexaenoyl-CoA => (4Z,7Z,10Z,13Z,16Z,19Z)-Docosahexaenoyl-CoA. (4Z,7Z,10Z,13Z,16Z,19Z)-Docosahexaenoyl-CoA + Acetyl-CoA <=> CoA + (6Z,9Z,12Z,15Z,18Z,21Z)-3-Oxotetracosahexaenoyl-CoA (R07937, EC 2.3.1.16, 2.3.1.176). Catalysed by acetyl-CoA acyltransferase 1: ACAA1; sterol carrier protein 2: SCP2 (114212153).
5) New starting compound: (6Z,9Z,12Z,15Z,18Z)-Tetracosapentaenoyl-CoA => (2E,6Z,9Z,12Z,15Z,18Z)-Tetracosahexaenoyl-CoA. (6Z,9Z,12Z,15Z,18Z)-Tetracosapentaenoyl-CoA + Oxygen <=> (2E,6Z,9Z,12Z,15Z,18Z)-Tetracosahexaenoyl-CoA + Hydrogen peroxide (R07950, EC 1.3.3.6). Catalysed by acyl-CoA oxidase: ACOX3, ACOX1.
6) (2E,6Z,9Z,12Z,15Z,18Z)-Tetracosahexaenoyl-CoA => (3R,6Z,9Z,12Z,15Z,18Z)-3-Hydroxytetracosapentaenoyl-CoA. (3R,6Z,9Z,12Z,15Z,18Z)-3-Hydroxytetracosapentaenoyl-CoA <=> (2E,6Z,9Z,12Z,15Z,18Z)-Tetracosahexaenoyl-CoA + H2O (R07951, EC 4.2.1.119). Catalysed by (3R)-3-hydroxyacyl-CoA dehydrogenase / 3a,7a,12a-trihydroxy-5b-cholest-24-enoyl-CoA hydratase / enoyl-CoA hydratase 2: HSD17B4.
7) (3R,6Z,9Z,12Z,15Z,18Z)-3-Hydroxytetracosapentaenoyl-CoA => (6Z,9Z,12Z,15Z,18Z)-3-Oxotetracosapentaenoyl-CoA. (3R,6Z,9Z,12Z,15Z,18Z)-3-Hydroxytetracosapentaenoyl-CoA + NAD+ <=> (6Z,9Z,12Z,15Z,18Z)-3-Oxotetracosapentaenoyl-CoA + NADH + H+ (R07952, EC 1.1.1.-). Catalysed by (3R)-3-hydroxyacyl-CoA dehydrogenase / 3a,7a,12a-trihydroxy-5b-cholest-24-enoyl-CoA hydratase / enoyl-CoA hydratase 2: HSD17B4.
8) (6Z,9Z,12Z,15Z,18Z)-3-Oxotetracosapentaenoyl-CoA => (4Z,7Z,10Z,13Z,16Z)-Docosapentaenoyl-CoA. (4Z,7Z,10Z,13Z,16Z)-Docosapentaenoyl-CoA + Acetyl-CoA <=> CoA + (6Z,9Z,12Z,15Z,18Z)-3-Oxotetracosapentaenoyl-CoA (R07953, EC 2.3.1.16, 2.3.1.176). Catalysed by acetyl-CoA acyltransferase 1: ACAA1; sterol carrier protein 2: SCP2.

## Heme biosynthesis, animals and fungi, glycine => heme (module M00868, complete in this genome)
1) Glycine <=> 5-Aminolevulinate. Succinyl-CoA + Glycine <=> 5-Aminolevulinate + CoA + CO2 (R00830, EC 2.3.1.37). Catalysed by 5-aminolevulinate synthase: ALAS2 (114200784), ALAS1 (114225029).
2) 5-Aminolevulinate <=> Porphobilinogen. 2 5-Aminolevulinate <=> Porphobilinogen + 2 H2O (R00036, EC 4.2.1.24). Catalysed by porphobilinogen synthase: ALAD (114212852).
3) Porphobilinogen <=> Hydroxymethylbilane. 4 Porphobilinogen + H2O <=> Hydroxymethylbilane + 4 Ammonia (R00084, EC 2.5.1.61). Catalysed by hydroxymethylbilane synthase: HMBS (114211421).
4) Hydroxymethylbilane <=> Uroporphyrinogen III. Hydroxymethylbilane <=> Uroporphyrinogen III + H2O (R03165, EC 4.2.1.75). Catalysed by uroporphyrinogen-III synthase: UROS (114221798).
5) Uroporphyrinogen III <=> Coproporphyrinogen III. Uroporphyrinogen III <=> Coproporphyrinogen III + 4 CO2 (R03197, EC 4.1.1.37). Catalysed by uroporphyrinogen decarboxylase: UROD (114224230).
6) Coproporphyrinogen III <=> Protoporphyrinogen IX. Coproporphyrinogen III + Oxygen <=> Protoporphyrinogen IX + 2 CO2 + 2 H2O (R03220, EC 1.3.3.3). Catalysed by coproporphyrinogen III oxidase: CPOX (114221106).
7) Protoporphyrinogen IX <=> Protoporphyrin. Protoporphyrinogen IX + 3 Oxygen <=> Protoporphyrin + 3 Hydrogen peroxide (R03222, EC 1.3.3.4). Catalysed by protoporphyrinogen/coproporphyrinogen III oxidase: PPOX (114199200).
8) Protoporphyrin <=> Heme. Protoporphyrin + Fe2+ <=> Heme + 2 H+ (R00310, EC 4.98.1.1). Catalysed by protoporphyrin/coproporphyrin ferrochelatase: FECH (114208838).

## beta-Oxidation, peroxisome, tri/dihydroxycholestanoyl-CoA => choloyl/chenodeoxycholoyl-CoA (module M00862, complete in this genome)
1) (25S)-3alpha,7alpha,12alpha-Trihydroxy-5beta-cholestan-26-oyl-CoA <=> (24E)-3alpha,7alpha,12alpha-Trihydroxy-5beta-cholest-24-enoyl-CoA. (25S)-3alpha,7alpha,12alpha-Trihydroxy-5beta-cholestan-26-oyl-CoA + Acceptor <=> (24E)-3alpha,7alpha,12alpha-Trihydroxy-5beta-cholest-24-enoyl-CoA + Reduced acceptor (R08735, EC 1.17.99.3). Catalysed by 3alpha,7alpha,12alpha-trihydroxy-5beta-cholestanoyl-CoA 24-hydroxylase: ACOX2 (114214660).
2) (24E)-3alpha,7alpha,12alpha-Trihydroxy-5beta-cholest-24-enoyl-CoA <=> (24R,25R)-3alpha,7alpha,12alpha,24-Tetrahydroxy-5beta-cholestanoyl-CoA. (24R,25R)-3alpha,7alpha,12alpha,24-Tetrahydroxy-5beta-cholestanoyl-CoA <=> (24E)-3alpha,7alpha,12alpha-Trihydroxy-5beta-cholest-24-enoyl-CoA + H2O (R04813, EC 4.2.1.107). Catalysed by (3R)-3-hydroxyacyl-CoA dehydrogenase / 3a,7a,12a-trihydroxy-5b-cholest-24-enoyl-CoA hydratase / enoyl-CoA hydratase 2: HSD17B4.
3) (24R,25R)-3alpha,7alpha,12alpha,24-Tetrahydroxy-5beta-cholestanoyl-CoA <=> 3alpha,7alpha,12alpha-Trihydroxy-5beta-24-oxocholestanoyl-CoA. (24R,25R)-3alpha,7alpha,12alpha,24-Tetrahydroxy-5beta-cholestanoyl-CoA + NAD+ <=> 3alpha,7alpha,12alpha-Trihydroxy-5beta-24-oxocholestanoyl-CoA + NADH + H+ (R04812, EC 1.1.1.-). Catalysed by (3R)-3-hydroxyacyl-CoA dehydrogenase / 3a,7a,12a-trihydroxy-5b-cholest-24-enoyl-CoA hydratase / enoyl-CoA hydratase 2: HSD17B4.
4) 3alpha,7alpha,12alpha-Trihydroxy-5beta-24-oxocholestanoyl-CoA <=> Choloyl-CoA. Propanoyl-CoA + Choloyl-CoA <=> CoA + 3alpha,7alpha,12alpha-Trihydroxy-5beta-24-oxocholestanoyl-CoA (R03719, EC 2.3.1.176). Catalysed by sterol carrier protein 2: SCP2.
5) New starting compound: (25S)-3alpha,7alpha-Dihydroxy-5beta-cholestanoyl-CoA <=> (24E)-3alpha,7alpha-Dihydroxy-5beta-cholest-24-enoyl-CoA. (25S)-3alpha,7alpha-Dihydroxy-5beta-cholestanoyl-CoA + Acceptor <=> (24E)-3alpha,7alpha-Dihydroxy-5beta-cholest-24-enoyl-CoA + Reduced acceptor (R08740, EC 1.17.99.3). Catalysed by 3alpha,7alpha,12alpha-trihydroxy-5beta-cholestanoyl-CoA 24-hydroxylase: ACOX2.
6) (24E)-3alpha,7alpha-Dihydroxy-5beta-cholest-24-enoyl-CoA <=> (24R,25R)-3alpha,7alpha,24-Trihydroxy-5beta-cholestanoyl-CoA. (24E)-3alpha,7alpha-Dihydroxy-5beta-cholest-24-enoyl-CoA + H2O <=> (24R,25R)-3alpha,7alpha,24-Trihydroxy-5beta-cholestanoyl-CoA (R04809, EC 4.2.1.107). Catalysed by (3R)-3-hydroxyacyl-CoA dehydrogenase / 3a,7a,12a-trihydroxy-5b-cholest-24-enoyl-CoA hydratase / enoyl-CoA hydratase 2: HSD17B4.
7) (24R,25R)-3alpha,7alpha,24-Trihydroxy-5beta-cholestanoyl-CoA <=> 3alpha,7alpha-Dihydroxy-5beta-24-oxocholestanoyl-CoA. (24R,25R)-3alpha,7alpha,24-Trihydroxy-5beta-cholestanoyl-CoA + NAD+ <=> 3alpha,7alpha-Dihydroxy-5beta-24-oxocholestanoyl-CoA + NADH + H+ (R04810, EC 1.1.1.-). Catalysed by (3R)-3-hydroxyacyl-CoA dehydrogenase / 3a,7a,12a-trihydroxy-5b-cholest-24-enoyl-CoA hydratase / enoyl-CoA hydratase 2: HSD17B4.
8) 3alpha,7alpha-Dihydroxy-5beta-24-oxocholestanoyl-CoA <=> Chenodeoxycholoyl-CoA. Propanoyl-CoA + Chenodeoxycholoyl-CoA <=> CoA + 3alpha,7alpha-Dihydroxy-5beta-24-oxocholestanoyl-CoA (R04811, EC 2.3.1.176). Catalysed by sterol carrier protein 2: SCP2.

## NAD biosynthesis, tryptophan => quinolinate => NAD (module M00912, complete in this genome)
1) L-Tryptophan <=> L-Formylkynurenine. L-Tryptophan + Oxygen <=> L-Formylkynurenine (R00678, EC 1.13.11.11, 1.13.11.52). Catalysed by tryptophan 2,3-dioxygenase: TDO2 (114210154); indoleamine 2,3-dioxygenase: IDO1 (114224793), IDO2 (114224848).
2) L-Formylkynurenine <=> L-Kynurenine. L-Formylkynurenine + H2O <=> Formate + L-Kynurenine (R01959, EC 3.5.1.9). Catalysed by arylformamidase: AFMID (114216259).
3) L-Kynurenine <=> 3-Hydroxy-L-kynurenine. L-Kynurenine + Oxygen + NADPH + H+ <=> 3-Hydroxy-L-kynurenine + NADP+ + H2O (R01960, EC 1.14.13.9). Catalysed by kynurenine 3-monooxygenase: KMO (114215713).
4) 3-Hydroxy-L-kynurenine <=> 3-Hydroxyanthranilate. 3-Hydroxy-L-kynurenine + H2O <=> 3-Hydroxyanthranilate + L-Alanine (R02668, EC 3.7.1.3). Catalysed by kynureninase: KYNU (114224570).
5) 3-Hydroxyanthranilate <=> 2-Amino-3-carboxymuconate semialdehyde. 3-Hydroxyanthranilate + Oxygen <=> 2-Amino-3-carboxymuconate semialdehyde (R02665, EC 1.13.11.6). Catalysed by 3-hydroxyanthranilate 3,4-dioxygenase: HAAO (114209735).
6) 2-Amino-3-carboxymuconate semialdehyde <=> Quinolinate. Quinolinate + H2O <=> 2-Amino-3-carboxymuconate semialdehyde (R04293). Non-enzymatic.
7) Quinolinate <=> Nicotinate D-ribonucleotide. Nicotinate D-ribonucleotide + Diphosphate + CO2 <=> Quinolinate + 5-Phospho-alpha-D-ribose 1-diphosphate (R03348, EC 2.4.2.19). Catalysed by nicotinate-nucleotide pyrophosphorylase (carboxylating): QPRT (114214485).
8) Nicotinate D-ribonucleotide <=> Deamino-NAD+. ATP + Nicotinate D-ribonucleotide <=> Diphosphate + Deamino-NAD+ (R03005, EC 2.7.7.1, 2.7.7.18). Catalysed by nicotinamide mononucleotide adenylyltransferase: NMNAT3 (114205708), NMNAT1 (114213137), NMNAT2 (114222826).
9) Deamino-NAD+ <=> NAD+. ATP + Deamino-NAD+ + L-Glutamine + H2O <=> AMP + Diphosphate + NAD+ + L-Glutamate (R00257, EC 6.3.5.1). Catalysed by NAD+ synthase (glutamine-hydrolysing): NADSYN1 (114220331).

## C19-Steroid hormone biosynthesis (androgen backdoor pathway), pregnenolone => androsterone => dihydrotestosterone (module M00977, complete in this genome)
1) Pregnenolone <=> 17alpha-Hydroxypregnenolone. Pregnenolone + [Reduced NADPH---hemoprotein reductase] + Oxygen <=> 17alpha-Hydroxypregnenolone + [Oxidized NADPH---hemoprotein reductase] + H2O (R03783, EC 1.14.14.19). Catalysed by steroid 17alpha-monooxygenase / 17alpha-hydroxyprogesterone deacetylase: CYP17A1 (114205173).
2) 17alpha-Hydroxypregnenolone <=> 17alpha-Hydroxyprogesterone. 17alpha-Hydroxypregnenolone + NAD+ <=> 17alpha-Hydroxyprogesterone + NADH + H+ (R03327, EC 1.1.1.145, 5.3.3.1). Catalysed by 3beta-hydroxy-Delta5-steroid dehydrogenase / steroid Delta-isomerase: HSD3B2 (114208061).
3) 17alpha-Hydroxyprogesterone <=> 5alpha-Pregnan-17alpha-ol-3,20-dione. 5alpha-Pregnan-17alpha-ol-3,20-dione + NADP+ <=> 17alpha-Hydroxyprogesterone + NADPH + H+ (R13215, EC 1.3.1.22). Catalysed by 3-oxo-5-alpha-steroid 4-dehydrogenase 1: SRD5A1 (114223678).
4) 5alpha-Pregnan-17alpha-ol-3,20-dione <=> 5alpha-Pregnane-3alpha,17alpha-diol-20-one. 5alpha-Pregnan-17alpha-ol-3,20-dione + NADH + H+ <=> 5alpha-Pregnane-3alpha,17alpha-diol-20-one + NAD+ (R13216, EC 1.1.1.239). Catalysed by 17beta-estradiol 17-dehydrogenase / all-trans-retinol dehydrogenase (NAD+) / 3alpha(17beta)-hydroxysteroid dehydrogenase (NAD+): HSD17B6 (114215053).
5) 5alpha-Pregnane-3alpha,17alpha-diol-20-one <=> Androsterone. 5alpha-Pregnane-3alpha,17alpha-diol-20-one + [Reduced NADPH---hemoprotein reductase] + Oxygen <=> Androsterone + Acetate + [Oxidized NADPH---hemoprotein reductase] + H2O (R13218, EC 1.14.14.32). Catalysed by steroid 17alpha-monooxygenase / 17alpha-hydroxyprogesterone deacetylase: CYP17A1.
6) Androsterone <=> Androstan-3alpha,17beta-diol. Androstan-3alpha,17beta-diol + NAD+ <=> Androsterone + NADH + H+ (R13039, EC 1.1.1.51, 1.1.1.-). Catalysed by aldo-keto reductase family 1 member C3: 114217720; hydroxysteroid 17beta dehydrogenase 11: HSD17B11 (114220129). Alternatively: Androsterone + NADPH + H+ <=> Androstan-3alpha,17beta-diol + NADP+ (R13219, EC 1.1.1.51, 1.1.1.64). Catalysed by aldo-keto reductase family 1 member C3: 114217720; testosterone 17beta-dehydrogenase (NADP+): HSD17B3 (114223319).
7) Androstan-3alpha,17beta-diol <=> Dihydrotestosterone. Androstan-3alpha,17beta-diol + NAD+ <=> Dihydrotestosterone + NADH + H+ (R04330, EC 1.1.1.239, 1.1.1.-). Catalysed by 17beta-estradiol 17-dehydrogenase / all-trans-retinol dehydrogenase (NAD+) / 3alpha(17beta)-hydroxysteroid dehydrogenase (NAD+): HSD17B6; 11-cis-retinol dehydrogenase / 3alpha-hydroxysteroid dehydrogenase: RDH5 (114215022); retinol dehydrogenase / 3alpha-hydroxysteroid dehydrogenase: DHRS9 (114225338).

## Ubiquinone biosynthesis, eukaryotes, 4-hydroxybenzoate + polyprenyl-PP => ubiquinone (module M00128, complete in this genome)
1) 4-Hydroxybenzoate + all-trans-Polyprenyl diphosphate <=> 4-Hydroxy-3-polyprenylbenzoate. all-trans-Polyprenyl diphosphate + 4-Hydroxybenzoate <=> 4-Hydroxy-3-polyprenylbenzoate + Diphosphate (R05000, EC 2.5.1.39). Catalysed by 4-hydroxybenzoate polyprenyltransferase: COQ2 (114224915).
2) 4-Hydroxy-3-polyprenylbenzoate <=> 3,4-Dihydroxy-5-polyprenylbenzoate. 4-Hydroxy-3-polyprenylbenzoate + 2 Reduced [2Fe-2S] ferredoxin + Oxygen + 2 H+ <=> 3,4-Dihydroxy-5-polyprenylbenzoate + 2 Oxidized [2Fe-2S] ferredoxin + H2O (R08770, EC 1.14.15.45). Catalysed by 4-hydroxy-3-polyprenylbenzoate 5-hydroxylase / 2-methoxy-6-polyprenylphenol 4-hydroxylase: COQ6 (114200252).
